A KEGG organism pathway
Organism: Carlito syrichta (Philippine tarsier) (Eukaryotes > Animals > Mammals > Primates) (part 1 of 14)
Derived from the reference map by orthology, which does not show that the pathway is active here.

Reaction sequence 1
1) Acetyl-[acyl-carrier protein] + Malonyl-[acyl-carrier protein] <=> Acetoacetyl-[acp]. Acetyl-[acyl-carrier protein] + Malonyl-[acyl-carrier protein] <=> Acetoacetyl-[acp] + CO2 + Acyl-carrier protein (R04355, EC 2.3.1.179, 2.3.1.85). Catalysed by fatty acid synthase, animal type: FASN (103251321); 3-oxoacyl-[acyl-carrier-protein] synthase II: OXSM (103261668).
2) Acetoacetyl-[acp] <=> (3R)-3-Hydroxybutanoyl-[acyl-carrier protein]. (3R)-3-Hydroxybutanoyl-[acyl-carrier protein] + NADP+ <=> Acetoacetyl-[acp] + NADPH + H+ (R04533, EC 2.3.1.85, 1.1.1.-). Catalysed by fatty acid synthase, animal type: FASN; carbonyl reductase 4 / 3-oxoacyl-[acyl-carrier protein] reductase beta subunit: CBR4 (103268287).
3) (3R)-3-Hydroxybutanoyl-[acyl-carrier protein] <=> But-2-enoyl-[acyl-carrier protein]. (3R)-3-Hydroxybutanoyl-[acyl-carrier protein] <=> But-2-enoyl-[acyl-carrier protein] + H2O (R04428, EC 2.3.1.85). Catalysed by fatty acid synthase, animal type: FASN.
4) But-2-enoyl-[acyl-carrier protein] <=> Butyryl-[acp]. Butyryl-[acp] + NADP+ <=> But-2-enoyl-[acyl-carrier protein] + NADPH + H+ (R04430, EC 2.3.1.85, 1.3.1.-). Catalysed by fatty acid synthase, animal type: FASN; mitochondrial enoyl-[acyl-carrier protein] reductase / trans-2-enoyl-CoA reductase: MECR (103255734).
5) Butyryl-[acp] + Malonyl-[acyl-carrier protein] <=> 3-Oxohexanoyl-[acp]. Butyryl-[acp] + Malonyl-[acyl-carrier protein] <=> 3-Oxohexanoyl-[acp] + CO2 + Acyl-carrier protein (R04952, EC 2.3.1.179, 2.3.1.85). Catalysed by fatty acid synthase, animal type: FASN; 3-oxoacyl-[acyl-carrier-protein] synthase II: OXSM.
6) 3-Oxohexanoyl-[acp] <=> (3R)-3-Hydroxyhexanoyl-[acyl-carrier protein]. (3R)-3-Hydroxyhexanoyl-[acyl-carrier protein] + NADP+ <=> 3-Oxohexanoyl-[acp] + NADPH + H+ (R04953, EC 2.3.1.85, 1.1.1.-). Catalysed by fatty acid synthase, animal type: FASN; carbonyl reductase 4 / 3-oxoacyl-[acyl-carrier protein] reductase beta subunit: CBR4.
7) (3R)-3-Hydroxyhexanoyl-[acyl-carrier protein] <=> trans-Hex-2-enoyl-[acp]. (3R)-3-Hydroxyhexanoyl-[acyl-carrier protein] <=> trans-Hex-2-enoyl-[acp] + H2O (R04954, EC 2.3.1.85). Catalysed by fatty acid synthase, animal type: FASN.
8) trans-Hex-2-enoyl-[acp] <=> Hexanoyl-[acp]. Hexanoyl-[acp] + NADP+ <=> trans-Hex-2-enoyl-[acp] + NADPH + H+ (R04956, EC 2.3.1.85, 1.3.1.-). Catalysed by fatty acid synthase, animal type: FASN; mitochondrial enoyl-[acyl-carrier protein] reductase / trans-2-enoyl-CoA reductase: MECR.
9) Hexanoyl-[acp] + Malonyl-[acyl-carrier protein] <=> 3-Oxooctanoyl-[acp]. Hexanoyl-[acp] + Malonyl-[acyl-carrier protein] <=> 3-Oxooctanoyl-[acp] + CO2 + Acyl-carrier protein (R04957, EC 2.3.1.179, 2.3.1.85). Catalysed by fatty acid synthase, animal type: FASN; 3-oxoacyl-[acyl-carrier-protein] synthase II: OXSM.
10) 3-Oxooctanoyl-[acp] <=> (3R)-3-Hydroxyoctanoyl-[acyl-carrier protein]. (3R)-3-Hydroxyoctanoyl-[acyl-carrier protein] + NADP+ <=> 3-Oxooctanoyl-[acp] + NADPH + H+ (R04536, EC 2.3.1.85, 1.1.1.-). Catalysed by fatty acid synthase, animal type: FASN; carbonyl reductase 4 / 3-oxoacyl-[acyl-carrier protein] reductase beta subunit: CBR4.
11) (3R)-3-Hydroxyoctanoyl-[acyl-carrier protein] <=> trans-Oct-2-enoyl-[acp]. (3R)-3-Hydroxyoctanoyl-[acyl-carrier protein] <=> trans-Oct-2-enoyl-[acp] + H2O (R04537, EC 2.3.1.85). Catalysed by fatty acid synthase, animal type: FASN.
12) trans-Oct-2-enoyl-[acp] <=> Octanoyl-[acp]. Octanoyl-[acp] + NADP+ <=> trans-Oct-2-enoyl-[acp] + NADPH + H+ (R04959, EC 2.3.1.85, 1.3.1.-). Catalysed by fatty acid synthase, animal type: FASN; mitochondrial enoyl-[acyl-carrier protein] reductase / trans-2-enoyl-CoA reductase: MECR.
13) Octanoyl-[acp] + Malonyl-[acyl-carrier protein] <=> 3-Oxodecanoyl-[acp]. Octanoyl-[acp] + Malonyl-[acyl-carrier protein] <=> 3-Oxodecanoyl-[acp] + CO2 + Acyl-carrier protein (R04960, EC 2.3.1.179, 2.3.1.85). Catalysed by fatty acid synthase, animal type: FASN; 3-oxoacyl-[acyl-carrier-protein] synthase II: OXSM.
14) 3-Oxodecanoyl-[acp] <=> (3R)-3-Hydroxydecanoyl-[acyl-carrier protein]. (3R)-3-Hydroxydecanoyl-[acyl-carrier protein] + NADP+ <=> 3-Oxodecanoyl-[acp] + NADPH (R04534, EC 2.3.1.85, 1.1.1.-). Catalysed by fatty acid synthase, animal type: FASN; carbonyl reductase 4 / 3-oxoacyl-[acyl-carrier protein] reductase beta subunit: CBR4.
15) (3R)-3-Hydroxydecanoyl-[acyl-carrier protein] <=> trans-Dec-2-enoyl-[acp]. (3R)-3-Hydroxydecanoyl-[acyl-carrier protein] <=> trans-Dec-2-enoyl-[acp] + H2O (R04535, EC 2.3.1.85). Catalysed by fatty acid synthase, animal type: FASN.
16) trans-Dec-2-enoyl-[acp] <=> Decanoyl-[acp]. Decanoyl-[acp] + NADP+ <=> trans-Dec-2-enoyl-[acp] + NADPH + H+ (R04962, EC 2.3.1.85, 1.3.1.-). Catalysed by fatty acid synthase, animal type: FASN; mitochondrial enoyl-[acyl-carrier protein] reductase / trans-2-enoyl-CoA reductase: MECR.
17) Decanoyl-[acp] + Malonyl-[acyl-carrier protein] <=> 3-Oxododecanoyl-[acp]. Decanoyl-[acp] + Malonyl-[acyl-carrier protein] <=> 3-Oxododecanoyl-[acp] + CO2 + Acyl-carrier protein (R04963, EC 2.3.1.179, 2.3.1.85). Catalysed by fatty acid synthase, animal type: FASN; 3-oxoacyl-[acyl-carrier-protein] synthase II: OXSM.
18) 3-Oxododecanoyl-[acp] <=> (3R)-3-Hydroxydodecanoyl-[acyl-carrier protein]. (3R)-3-Hydroxydodecanoyl-[acyl-carrier protein] + NADP+ <=> 3-Oxododecanoyl-[acp] + NADPH + H+ (R04964, EC 2.3.1.85, 1.1.1.-). Catalysed by fatty acid synthase, animal type: FASN; carbonyl reductase 4 / 3-oxoacyl-[acyl-carrier protein] reductase beta subunit: CBR4.
19) (3R)-3-Hydroxydodecanoyl-[acyl-carrier protein] <=> trans-Dodec-2-enoyl-[acp]. (3R)-3-Hydroxydodecanoyl-[acyl-carrier protein] <=> trans-Dodec-2-enoyl-[acp] + H2O (R04965, EC 2.3.1.85). Catalysed by fatty acid synthase, animal type: FASN.
20) trans-Dodec-2-enoyl-[acp] <=> Dodecanoyl-[acyl-carrier protein]. Dodecanoyl-[acyl-carrier protein] + NADP+ <=> trans-Dodec-2-enoyl-[acp] + NADPH + H+ (R04725, EC 2.3.1.85, 1.3.1.-). Catalysed by fatty acid synthase, animal type: FASN; mitochondrial enoyl-[acyl-carrier protein] reductase / trans-2-enoyl-CoA reductase: MECR.
21) Dodecanoyl-[acyl-carrier protein] + Malonyl-[acyl-carrier protein] <=> 3-Oxotetradecanoyl-[acp]. Dodecanoyl-[acyl-carrier protein] + Malonyl-[acyl-carrier protein] <=> 3-Oxotetradecanoyl-[acp] + CO2 + Acyl-carrier protein (R04726, EC 2.3.1.179, 2.3.1.85). Catalysed by fatty acid synthase, animal type: FASN; 3-oxoacyl-[acyl-carrier-protein] synthase II: OXSM.
22) 3-Oxotetradecanoyl-[acp] <=> (3R)-3-Hydroxytetradecanoyl-[acyl-carrier protein]. (3R)-3-Hydroxytetradecanoyl-[acyl-carrier protein] + NADP+ <=> 3-Oxotetradecanoyl-[acp] + NADPH + H+ (R04566, EC 2.3.1.85, 1.1.1.-). Catalysed by fatty acid synthase, animal type: FASN; carbonyl reductase 4 / 3-oxoacyl-[acyl-carrier protein] reductase beta subunit: CBR4.
23) (3R)-3-Hydroxytetradecanoyl-[acyl-carrier protein] <=> trans-Tetradec-2-enoyl-[acp]. (3R)-3-Hydroxytetradecanoyl-[acyl-carrier protein] <=> trans-Tetradec-2-enoyl-[acp] + H2O (R04568, EC 2.3.1.85). Catalysed by fatty acid synthase, animal type: FASN.
24) trans-Tetradec-2-enoyl-[acp] <=> Tetradecanoyl-[acp]. Tetradecanoyl-[acp] + NADP+ <=> trans-Tetradec-2-enoyl-[acp] + NADPH + H+ (R04967, EC 2.3.1.85, 1.3.1.-). Catalysed by fatty acid synthase, animal type: FASN; mitochondrial enoyl-[acyl-carrier protein] reductase / trans-2-enoyl-CoA reductase: MECR.
25) Tetradecanoyl-[acp] + Malonyl-[acyl-carrier protein] <=> 3-Oxohexadecanoyl-[acp]. Tetradecanoyl-[acp] + Malonyl-[acyl-carrier protein] <=> 3-Oxohexadecanoyl-[acp] + CO2 + Acyl-carrier protein (R04968, EC 2.3.1.179, 2.3.1.85). Catalysed by fatty acid synthase, animal type: FASN; 3-oxoacyl-[acyl-carrier-protein] synthase II: OXSM.
26) 3-Oxohexadecanoyl-[acp] <=> (3R)-3-Hydroxypalmitoyl-[acyl-carrier protein]. (3R)-3-Hydroxypalmitoyl-[acyl-carrier protein] + NADP+ <=> 3-Oxohexadecanoyl-[acp] + NADPH + H+ (R04543, EC 2.3.1.85, 1.1.1.-). Catalysed by fatty acid synthase, animal type: FASN; carbonyl reductase 4 / 3-oxoacyl-[acyl-carrier protein] reductase beta subunit: CBR4.
27) (3R)-3-Hydroxypalmitoyl-[acyl-carrier protein] <=> trans-Hexadec-2-enoyl-[acp]. (3R)-3-Hydroxypalmitoyl-[acyl-carrier protein] <=> trans-Hexadec-2-enoyl-[acp] + H2O (R04544, EC 2.3.1.85). Catalysed by fatty acid synthase, animal type: FASN.
28) trans-Hexadec-2-enoyl-[acp] <=> Hexadecanoyl-[acp]. Hexadecanoyl-[acp] + NADP+ <=> trans-Hexadec-2-enoyl-[acp] + NADPH + H+ (R04970, EC 2.3.1.85, 1.3.1.-). Catalysed by fatty acid synthase, animal type: FASN; mitochondrial enoyl-[acyl-carrier protein] reductase / trans-2-enoyl-CoA reductase: MECR.

Reaction sequence 2
1) Palmitoyl-CoA <=> trans-Hexadec-2-enoyl-CoA. Palmitoyl-CoA + FAD <=> trans-Hexadec-2-enoyl-CoA + FADH2 (R01279, EC 1.3.3.6, 1.3.8.7, 1.3.8.8, 1.3.8.9). Catalysed by acyl-CoA oxidase: ACOX3 (103270413), ACOX1 (103272619); acyl-CoA dehydrogenase: ACADM (103257356); long-chain-acyl-CoA dehydrogenase: ACADL (103269625); very long chain acyl-CoA dehydrogenase: ACADVL (103263239).
2) trans-Hexadec-2-enoyl-CoA <=> (S)-3-Hydroxyhexadecanoyl-CoA. (S)-3-Hydroxyhexadecanoyl-CoA <=> trans-Hexadec-2-enoyl-CoA + H2O (R04738, EC 4.2.1.17). Catalysed by enoyl-CoA hydratase: ECHS1 (103249258); enoyl-CoA hydratase / 3-hydroxyacyl-CoA dehydrogenase / 3,2-trans-enoyl-CoA isomerase: 103253098; enoyl-CoA hydratase / long-chain 3-hydroxyacyl-CoA dehydrogenase: HADHA (103272350).
3) (S)-3-Hydroxyhexadecanoyl-CoA <=> 3-Oxopalmitoyl-CoA. (S)-3-Hydroxyhexadecanoyl-CoA + NAD+ <=> 3-Oxopalmitoyl-CoA + NADH + H+ (R04737, EC 1.1.1.211, 1.1.1.35). Catalysed by 3-hydroxyacyl-CoA dehydrogenase: HADH (103252454); enoyl-CoA hydratase / 3-hydroxyacyl-CoA dehydrogenase / 3,2-trans-enoyl-CoA isomerase: 103253098; enoyl-CoA hydratase / long-chain 3-hydroxyacyl-CoA dehydrogenase: HADHA.
4) 3-Oxopalmitoyl-CoA <=> Tetradecanoyl-CoA + Acetyl-CoA. Tetradecanoyl-CoA + Acetyl-CoA <=> CoA + 3-Oxopalmitoyl-CoA (R03991, EC 2.3.1.16). Catalysed by acetyl-CoA acyltransferase 2: ACAA2 (103266899); acetyl-CoA acyltransferase: HADHB (103270681), 103272354; acetyl-CoA acyltransferase 1: ACAA1 (103270831).
5) Tetradecanoyl-CoA <=> trans-Tetradec-2-enoyl-CoA. Tetradecanoyl-CoA + FAD <=> trans-Tetradec-2-enoyl-CoA + FADH2 (R03990, EC 1.3.3.6, 1.3.8.7, 1.3.8.8, 1.3.8.9). Catalysed by acyl-CoA oxidase: ACOX3, ACOX1; acyl-CoA dehydrogenase: ACADM; long-chain-acyl-CoA dehydrogenase: ACADL; very long chain acyl-CoA dehydrogenase: ACADVL.
6) trans-Tetradec-2-enoyl-CoA <=> (S)-3-Hydroxytetradecanoyl-CoA. (S)-3-Hydroxytetradecanoyl-CoA <=> trans-Tetradec-2-enoyl-CoA + H2O (R04740, EC 4.2.1.17). Catalysed by enoyl-CoA hydratase: ECHS1; enoyl-CoA hydratase / 3-hydroxyacyl-CoA dehydrogenase / 3,2-trans-enoyl-CoA isomerase: 103253098; enoyl-CoA hydratase / long-chain 3-hydroxyacyl-CoA dehydrogenase: HADHA.
7) (S)-3-Hydroxytetradecanoyl-CoA <=> 3-Oxotetradecanoyl-CoA. (S)-3-Hydroxytetradecanoyl-CoA + NAD+ <=> 3-Oxotetradecanoyl-CoA + NADH (R04739, EC 1.1.1.211, 1.1.1.35). Catalysed by 3-hydroxyacyl-CoA dehydrogenase: HADH; enoyl-CoA hydratase / 3-hydroxyacyl-CoA dehydrogenase / 3,2-trans-enoyl-CoA isomerase: 103253098; enoyl-CoA hydratase / long-chain 3-hydroxyacyl-CoA dehydrogenase: HADHA.
8) 3-Oxotetradecanoyl-CoA <=> Lauroyl-CoA + Acetyl-CoA. Lauroyl-CoA + Acetyl-CoA <=> CoA + 3-Oxotetradecanoyl-CoA (R03858, EC 2.3.1.16). Catalysed by acetyl-CoA acyltransferase 2: ACAA2; acetyl-CoA acyltransferase: HADHB, 103272354; acetyl-CoA acyltransferase 1: ACAA1.
9) Lauroyl-CoA <=> 2-trans-Dodecenoyl-CoA. Lauroyl-CoA + FAD <=> 2-trans-Dodecenoyl-CoA + FADH2 (R03857, EC 1.3.3.6, 1.3.8.7, 1.3.8.8). Catalysed by acyl-CoA oxidase: ACOX3, ACOX1; acyl-CoA dehydrogenase: ACADM; long-chain-acyl-CoA dehydrogenase: ACADL.
10) 2-trans-Dodecenoyl-CoA <=> (S)-3-Hydroxydodecanoyl-CoA. (S)-3-Hydroxydodecanoyl-CoA <=> 2-trans-Dodecenoyl-CoA + H2O (R04170, EC 4.2.1.17). Catalysed by enoyl-CoA hydratase: ECHS1; enoyl-CoA hydratase / 3-hydroxyacyl-CoA dehydrogenase / 3,2-trans-enoyl-CoA isomerase: 103253098; enoyl-CoA hydratase / long-chain 3-hydroxyacyl-CoA dehydrogenase: HADHA.
11) (S)-3-Hydroxydodecanoyl-CoA <=> 3-Oxododecanoyl-CoA. (S)-3-Hydroxydodecanoyl-CoA + NAD+ <=> 3-Oxododecanoyl-CoA + NADH + H+ (R04741, EC 1.1.1.211, 1.1.1.35). Catalysed by 3-hydroxyacyl-CoA dehydrogenase: HADH; enoyl-CoA hydratase / 3-hydroxyacyl-CoA dehydrogenase / 3,2-trans-enoyl-CoA isomerase: 103253098; enoyl-CoA hydratase / long-chain 3-hydroxyacyl-CoA dehydrogenase: HADHA.
12) 3-Oxododecanoyl-CoA <=> Decanoyl-CoA + Acetyl-CoA. Decanoyl-CoA + Acetyl-CoA <=> CoA + 3-Oxododecanoyl-CoA (R04742, EC 2.3.1.16). Catalysed by acetyl-CoA acyltransferase 2: ACAA2; acetyl-CoA acyltransferase: HADHB, 103272354; acetyl-CoA acyltransferase 1: ACAA1.
13) Decanoyl-CoA <=> trans-Dec-2-enoyl-CoA. Decanoyl-CoA + FAD <=> trans-Dec-2-enoyl-CoA + FADH2 (R04754, EC 1.3.3.6, 1.3.8.7, 1.3.8.8). Catalysed by acyl-CoA oxidase: ACOX3, ACOX1; acyl-CoA dehydrogenase: ACADM; long-chain-acyl-CoA dehydrogenase: ACADL.
14) trans-Dec-2-enoyl-CoA <=> (S)-Hydroxydecanoyl-CoA. (S)-Hydroxydecanoyl-CoA <=> trans-Dec-2-enoyl-CoA + H2O (R04744, EC 4.2.1.17). Catalysed by enoyl-CoA hydratase: ECHS1; enoyl-CoA hydratase / 3-hydroxyacyl-CoA dehydrogenase / 3,2-trans-enoyl-CoA isomerase: 103253098; enoyl-CoA hydratase / long-chain 3-hydroxyacyl-CoA dehydrogenase: HADHA.
15) (S)-Hydroxydecanoyl-CoA <=> 3-Oxodecanoyl-CoA. (S)-Hydroxydecanoyl-CoA + NAD+ <=> 3-Oxodecanoyl-CoA + NADH + H+ (R04743, EC 1.1.1.211, 1.1.1.35). Catalysed by 3-hydroxyacyl-CoA dehydrogenase: HADH; enoyl-CoA hydratase / 3-hydroxyacyl-CoA dehydrogenase / 3,2-trans-enoyl-CoA isomerase: 103253098; enoyl-CoA hydratase / long-chain 3-hydroxyacyl-CoA dehydrogenase: HADHA.
16) 3-Oxodecanoyl-CoA <=> Octanoyl-CoA + Acetyl-CoA. Octanoyl-CoA + Acetyl-CoA <=> CoA + 3-Oxodecanoyl-CoA (R03778, EC 2.3.1.16). Catalysed by acetyl-CoA acyltransferase 2: ACAA2; acetyl-CoA acyltransferase: HADHB, 103272354; acetyl-CoA acyltransferase 1: ACAA1.
17) Octanoyl-CoA <=> trans-Oct-2-enoyl-CoA. Octanoyl-CoA + FAD <=> trans-Oct-2-enoyl-CoA + FADH2 (R03777, EC 1.3.3.6, 1.3.8.7, 1.3.8.8). Catalysed by acyl-CoA oxidase: ACOX3, ACOX1; acyl-CoA dehydrogenase: ACADM; long-chain-acyl-CoA dehydrogenase: ACADL.
18) trans-Oct-2-enoyl-CoA <=> (S)-3-Hydroxyoctanoyl-CoA. (S)-3-Hydroxyoctanoyl-CoA <=> trans-Oct-2-enoyl-CoA + H2O (R04746, EC 4.2.1.17). Catalysed by enoyl-CoA hydratase: ECHS1; enoyl-CoA hydratase / 3-hydroxyacyl-CoA dehydrogenase / 3,2-trans-enoyl-CoA isomerase: 103253098; enoyl-CoA hydratase / long-chain 3-hydroxyacyl-CoA dehydrogenase: HADHA.
19) (S)-3-Hydroxyoctanoyl-CoA <=> 3-Oxooctanoyl-CoA. (S)-3-Hydroxyoctanoyl-CoA + NAD+ <=> 3-Oxooctanoyl-CoA + NADH + H+ (R04745, EC 1.1.1.211, 1.1.1.35). Catalysed by 3-hydroxyacyl-CoA dehydrogenase: HADH; enoyl-CoA hydratase / 3-hydroxyacyl-CoA dehydrogenase / 3,2-trans-enoyl-CoA isomerase: 103253098; enoyl-CoA hydratase / long-chain 3-hydroxyacyl-CoA dehydrogenase: HADHA.
20) 3-Oxooctanoyl-CoA <=> Hexanoyl-CoA + Acetyl-CoA. Hexanoyl-CoA + Acetyl-CoA <=> CoA + 3-Oxooctanoyl-CoA (R04747, EC 2.3.1.16). Catalysed by acetyl-CoA acyltransferase 2: ACAA2; acetyl-CoA acyltransferase: HADHB, 103272354; acetyl-CoA acyltransferase 1: ACAA1.
21) Hexanoyl-CoA <=> trans-Hex-2-enoyl-CoA. Hexanoyl-CoA + FAD <=> trans-Hex-2-enoyl-CoA + FADH2 (R04751, EC 1.3.3.6, 1.3.8.1, 1.3.8.5, 1.3.8.7, 1.3.8.8). Catalysed by acyl-CoA oxidase: ACOX3, ACOX1; butyryl-CoA dehydrogenase: ACADS (103276155); acyl-CoA dehydrogenase: ACADM; long-chain-acyl-CoA dehydrogenase: ACADL; short-chain 2-methylacyl-CoA dehydrogenase: ACADSB (103273161).
22) trans-Hex-2-enoyl-CoA <=> (S)-Hydroxyhexanoyl-CoA. (S)-Hydroxyhexanoyl-CoA <=> trans-Hex-2-enoyl-CoA + H2O (R04749, EC 4.2.1.17). Catalysed by enoyl-CoA hydratase: ECHS1; enoyl-CoA hydratase / 3-hydroxyacyl-CoA dehydrogenase / 3,2-trans-enoyl-CoA isomerase: 103253098; enoyl-CoA hydratase / long-chain 3-hydroxyacyl-CoA dehydrogenase: HADHA.
23) (S)-Hydroxyhexanoyl-CoA <=> 3-Oxohexanoyl-CoA. (S)-Hydroxyhexanoyl-CoA + NAD+ <=> 3-Oxohexanoyl-CoA + NADH + H+ (R04748, EC 1.1.1.211, 1.1.1.35). Catalysed by 3-hydroxyacyl-CoA dehydrogenase: HADH; enoyl-CoA hydratase / 3-hydroxyacyl-CoA dehydrogenase / 3,2-trans-enoyl-CoA isomerase: 103253098; enoyl-CoA hydratase / long-chain 3-hydroxyacyl-CoA dehydrogenase: HADHA.
24) 3-Oxohexanoyl-CoA <=> Butanoyl-CoA + Acetyl-CoA. Acetyl-CoA + Butanoyl-CoA <=> CoA + 3-Oxohexanoyl-CoA (R01177, EC 2.3.1.16, 2.3.1.9). Catalysed by acetyl-CoA C-acetyltransferase: ACAT1 (103257605), ACAT2 (103276924); acetyl-CoA acyltransferase 2: ACAA2; acetyl-CoA acyltransferase: HADHB, 103272354; acetyl-CoA acyltransferase 1: ACAA1.
25) Butanoyl-CoA <=> Crotonoyl-CoA. Butanoyl-CoA + FAD <=> FADH2 + Crotonoyl-CoA (R01175, EC 1.3.3.6, 1.3.8.1, 1.3.8.7). Catalysed by acyl-CoA oxidase: ACOX3, ACOX1; butyryl-CoA dehydrogenase: ACADS; acyl-CoA dehydrogenase: ACADM; short-chain 2-methylacyl-CoA dehydrogenase: ACADSB.
26) Crotonoyl-CoA <=> (S)-3-Hydroxybutanoyl-CoA. (S)-3-Hydroxybutanoyl-CoA <=> Crotonoyl-CoA + H2O (R03026, EC 4.2.1.17). Catalysed by enoyl-CoA hydratase: ECHS1; enoyl-CoA hydratase / 3-hydroxyacyl-CoA dehydrogenase / 3,2-trans-enoyl-CoA isomerase: 103253098; enoyl-CoA hydratase / long-chain 3-hydroxyacyl-CoA dehydrogenase: HADHA.
27) (S)-3-Hydroxybutanoyl-CoA <=> Acetoacetyl-CoA. (S)-3-Hydroxybutanoyl-CoA + NAD+ <=> Acetoacetyl-CoA + NADH + H+ (R01975, EC 1.1.1.35). Catalysed by 3-hydroxyacyl-CoA dehydrogenase: HADH; enoyl-CoA hydratase / 3-hydroxyacyl-CoA dehydrogenase / 3,2-trans-enoyl-CoA isomerase: 103253098.
28) Acetoacetyl-CoA <=> Acetyl-CoA. 2 Acetyl-CoA <=> CoA + Acetoacetyl-CoA (R00238, EC 2.3.1.16, 2.3.1.9). Catalysed by acetyl-CoA C-acetyltransferase: ACAT1, ACAT2; acetyl-CoA acyltransferase 2: ACAA2; acetyl-CoA acyltransferase: HADHB, 103272354; acetyl-CoA acyltransferase 1: ACAA1.

Reaction sequence 3
1) Acyl-CoA + Acetyl-CoA => 3-Oxoacyl-CoA. Acyl-CoA + Acetyl-CoA <=> CoA + 3-Oxoacyl-CoA (R00391, EC 2.3.1.16). Catalysed by acetyl-CoA acyltransferase 2: ACAA2; acetyl-CoA acyltransferase: HADHB, 103272354.
2) 3-Oxoacyl-CoA => (3S)-3-Hydroxyacyl-CoA. (3S)-3-Hydroxyacyl-CoA + NAD+ <=> 3-Oxoacyl-CoA + NADH + H+ (R01778, EC 1.1.1.211, 1.1.1.35). Catalysed by 3-hydroxyacyl-CoA dehydrogenase: HADH; enoyl-CoA hydratase / long-chain 3-hydroxyacyl-CoA dehydrogenase: HADHA.
3) (3S)-3-Hydroxyacyl-CoA => trans-2,3-Dehydroacyl-CoA. (3S)-3-Hydroxyacyl-CoA <=> trans-2,3-Dehydroacyl-CoA + H2O (R02685, EC 4.2.1.17). Catalysed by enoyl-CoA hydratase: ECHS1; enoyl-CoA hydratase / long-chain 3-hydroxyacyl-CoA dehydrogenase: HADHA.
4) trans-2,3-Dehydroacyl-CoA => Acyl-CoA. Acyl-CoA + NADP+ <=> trans-2,3-Dehydroacyl-CoA + NADPH + H+ (R07162, EC 1.3.1.38). Catalysed by mitochondrial enoyl-[acyl-carrier protein] reductase / trans-2-enoyl-CoA reductase: MECR.
5) From the substrate of step 1: Butanoyl-CoA + Acetyl-CoA <=> 3-Oxohexanoyl-CoA. Reaction R01177 (ACAT1, ACAT2, ACAA2, HADHB, 103272354, ACAA1), as in step 24 of reaction sequence 2.
6) 3-Oxohexanoyl-CoA <=> (S)-Hydroxyhexanoyl-CoA. Reaction R04748 (HADH, 103253098, HADHA), as in step 23 of reaction sequence 2.
7) (S)-Hydroxyhexanoyl-CoA <=> trans-Hex-2-enoyl-CoA. Reaction R04749 (ECHS1, 103253098, HADHA), as in step 22 of reaction sequence 2.
8) trans-Hex-2-enoyl-CoA <=> Hexanoyl-CoA. trans-Hex-2-enoyl-CoA + NADPH + H+ <=> Hexanoyl-CoA + NADP+ (R06985, EC 1.3.1.38). Catalysed by mitochondrial enoyl-[acyl-carrier protein] reductase / trans-2-enoyl-CoA reductase: MECR.
9) Hexanoyl-CoA + Acetyl-CoA <=> 3-Oxooctanoyl-CoA. Reaction R04747 (ACAA2, HADHB, 103272354, ACAA1), as in step 20 of reaction sequence 2.
10) 3-Oxooctanoyl-CoA <=> (S)-3-Hydroxyoctanoyl-CoA. Reaction R04745 (HADH, 103253098, HADHA), as in step 19 of reaction sequence 2.
11) (S)-3-Hydroxyoctanoyl-CoA <=> trans-Oct-2-enoyl-CoA. Reaction R04746 (ECHS1, 103253098, HADHA), as in step 18 of reaction sequence 2.
12) trans-Oct-2-enoyl-CoA <=> Octanoyl-CoA. Octanoyl-CoA + NADP+ <=> trans-Oct-2-enoyl-CoA + NADPH + H+ (R03776, EC 1.3.1.38). Catalysed by mitochondrial enoyl-[acyl-carrier protein] reductase / trans-2-enoyl-CoA reductase: MECR.
13) Octanoyl-CoA + Acetyl-CoA <=> 3-Oxodecanoyl-CoA. Reaction R03778 (ACAA2, HADHB, 103272354, ACAA1), as in step 16 of reaction sequence 2.
14) 3-Oxodecanoyl-CoA <=> (S)-Hydroxydecanoyl-CoA. Reaction R04743 (HADH, 103253098, HADHA), as in step 15 of reaction sequence 2.
15) (S)-Hydroxydecanoyl-CoA <=> trans-Dec-2-enoyl-CoA. Reaction R04744 (ECHS1, 103253098, HADHA), as in step 14 of reaction sequence 2.
16) trans-Dec-2-enoyl-CoA <=> Decanoyl-CoA. Decanoyl-CoA + NADP+ <=> trans-Dec-2-enoyl-CoA + NADPH + H+ (R04753, EC 1.3.1.38). Catalysed by mitochondrial enoyl-[acyl-carrier protein] reductase / trans-2-enoyl-CoA reductase: MECR.
17) Decanoyl-CoA + Acetyl-CoA <=> 3-Oxododecanoyl-CoA. Reaction R04742 (ACAA2, HADHB, 103272354, ACAA1), as in step 12 of reaction sequence 2.
18) 3-Oxododecanoyl-CoA <=> (S)-3-Hydroxydodecanoyl-CoA. Reaction R04741 (HADH, 103253098, HADHA), as in step 11 of reaction sequence 2.
19) (S)-3-Hydroxydodecanoyl-CoA <=> 2-trans-Dodecenoyl-CoA. Reaction R04170 (ECHS1, 103253098, HADHA), as in step 10 of reaction sequence 2.
20) 2-trans-Dodecenoyl-CoA <=> Lauroyl-CoA. Lauroyl-CoA + NADP+ <=> 2-trans-Dodecenoyl-CoA + NADPH + H+ (R03856, EC 1.3.1.38). Catalysed by mitochondrial enoyl-[acyl-carrier protein] reductase / trans-2-enoyl-CoA reductase: MECR.
21) Lauroyl-CoA + Acetyl-CoA <=> 3-Oxotetradecanoyl-CoA. Reaction R03858 (ACAA2, HADHB, 103272354, ACAA1), as in step 8 of reaction sequence 2.
22) 3-Oxotetradecanoyl-CoA <=> (S)-3-Hydroxytetradecanoyl-CoA. Reaction R04739 (HADH, 103253098, HADHA), as in step 7 of reaction sequence 2.
23) (S)-3-Hydroxytetradecanoyl-CoA <=> trans-Tetradec-2-enoyl-CoA. Reaction R04740 (ECHS1, 103253098, HADHA), as in step 6 of reaction sequence 2.
24) trans-Tetradec-2-enoyl-CoA <=> Tetradecanoyl-CoA. Tetradecanoyl-CoA + NADP+ <=> trans-Tetradec-2-enoyl-CoA + NADPH + H+ (R03989, EC 1.3.1.38). Catalysed by mitochondrial enoyl-[acyl-carrier protein] reductase / trans-2-enoyl-CoA reductase: MECR.
25) Tetradecanoyl-CoA + Acetyl-CoA <=> 3-Oxopalmitoyl-CoA. Reaction R03991 (ACAA2, HADHB, 103272354, ACAA1), as in step 4 of reaction sequence 2.
26) 3-Oxopalmitoyl-CoA <=> (S)-3-Hydroxyhexadecanoyl-CoA. Reaction R04737 (HADH, 103253098, HADHA), as in step 3 of reaction sequence 2.
27) (S)-3-Hydroxyhexadecanoyl-CoA <=> trans-Hexadec-2-enoyl-CoA. Reaction R04738 (ECHS1, 103253098, HADHA), as in step 2 of reaction sequence 2.
28) trans-Hexadec-2-enoyl-CoA <=> Palmitoyl-CoA. Palmitoyl-CoA + NADP+ <=> trans-Hexadec-2-enoyl-CoA + NADPH + H+ (R01278, EC 1.3.1.38). Catalysed by mitochondrial enoyl-[acyl-carrier protein] reductase / trans-2-enoyl-CoA reductase: MECR.

Reaction sequence 4
1) trans,trans-Farnesyl diphosphate <=> Presqualene diphosphate. 2 trans,trans-Farnesyl diphosphate <=> Diphosphate + Presqualene diphosphate (R00702, EC 2.5.1.21). Catalysed by farnesyl-diphosphate farnesyltransferase: FDFT1 (103275040).
2) Presqualene diphosphate <=> Squalene. Presqualene diphosphate + NADPH + H+ <=> Diphosphate + Squalene + NADP+ (R02872, EC 2.5.1.21). Catalysed by farnesyl-diphosphate farnesyltransferase: FDFT1.
3) Squalene <=> (S)-2,3-Epoxysqualene. Squalene + Oxygen + [Reduced NADPH---hemoprotein reductase] <=> (S)-2,3-Epoxysqualene + [Oxidized NADPH---hemoprotein reductase] + H2O (R02874, EC 1.14.14.17). Catalysed by squalene monooxygenase: SQLE (103261734).
4) (S)-2,3-Epoxysqualene <=> Lanosterol (R03199, EC 5.4.99.7). Catalysed by lanosterol synthase: LSS (103257838).
5) Lanosterol <=> 4,4-Dimethyl-5alpha-cholesta-8,14,24-trien-3beta-ol. Lanosterol + 3 [Reduced NADPH---hemoprotein reductase] + 3 Oxygen <=> 4,4-Dimethyl-5alpha-cholesta-8,14,24-trien-3beta-ol + Formate + 3 [Oxidized NADPH---hemoprotein reductase] + 4 H2O (R05640, EC 1.14.14.154). Catalysed by sterol 14alpha-demethylase: CYP51A1 (103250040).
6) 4,4-Dimethyl-5alpha-cholesta-8,14,24-trien-3beta-ol <=> 14-Demethyllanosterol. 14-Demethyllanosterol + NADP+ <=> 4,4-Dimethyl-5alpha-cholesta-8,14,24-trien-3beta-ol + NADPH + H+ (R05639, EC 1.3.1.70). Catalysed by Delta14-sterol reductase: TM7SF2 (103260395); Delta14-sterol reductase (lamin-B receptor): LBR (103275075).
7) 14-Demethyllanosterol <=> 4alpha-Methylzymosterol-4-carboxylate. 14-Demethyllanosterol + 6 Ferrocytochrome b5 + 3 Oxygen + 6 H+ <=> 4alpha-Methylzymosterol-4-carboxylate + 6 Ferricytochrome b5 + 4 H2O (R07509, EC 1.14.18.9). Catalysed by methylsterol monooxygenase: MSMO1 (103260649).
8) 4alpha-Methylzymosterol-4-carboxylate <=> 3-Keto-4-methylzymosterol. 4alpha-Methylzymosterol-4-carboxylate + NADP+ <=> 3-Keto-4-methylzymosterol + NADPH + H+ + CO2 (R07494, EC 1.1.1.170). Catalysed by sterol-4alpha-carboxylate 3-dehydrogenase (decarboxylating): NSDHL (103267449).
9) 3-Keto-4-methylzymosterol <=> 4alpha-Methylzymosterol. 3-Keto-4-methylzymosterol + NADPH + H+ <=> 4alpha-Methylzymosterol + NADP+ (R07495, EC 1.1.1.270). Catalysed by 17beta-estradiol 17-dehydrogenase / 3beta-hydroxysteroid 3-dehydrogenase: HSD17B7 (103250515).
10) 4alpha-Methylzymosterol <=> 4alpha-Carboxy-5alpha-cholesta-8,24-dien-3beta-ol. 4alpha-Methylzymosterol + 6 Ferrocytochrome b5 + 3 Oxygen + 6 H+ <=> 4alpha-Carboxy-5alpha-cholesta-8,24-dien-3beta-ol + 6 Ferricytochrome b5 + 4 H2O (R12403, EC 1.14.18.9). Catalysed by methylsterol monooxygenase: MSMO1.
11) 4alpha-Carboxy-5alpha-cholesta-8,24-dien-3beta-ol <=> Zymosterone. 4alpha-Carboxy-5alpha-cholesta-8,24-dien-3beta-ol + NADP+ <=> Zymosterone + NADPH + H+ + CO2 (R12404, EC 1.1.1.170). Catalysed by sterol-4alpha-carboxylate 3-dehydrogenase (decarboxylating): NSDHL.
12) Zymosterone <=> Zymosterol. Zymosterone + NADPH + H+ <=> Zymosterol + NADP+ (R12405, EC 1.1.1.270). Catalysed by 17beta-estradiol 17-dehydrogenase / 3beta-hydroxysteroid 3-dehydrogenase: HSD17B7.
13) Zymosterol <=> 5alpha-Cholest-8-en-3beta-ol. Zymosterol + NADPH + H+ <=> 5alpha-Cholest-8-en-3beta-ol + NADP+ (R07498, EC 1.3.1.72). Catalysed by Delta24-sterol reductase: DHCR24 (103270278).
14) 5alpha-Cholest-8-en-3beta-ol <=> Lathosterol. Lathosterol <=> 5alpha-Cholest-8-en-3beta-ol (R03353, EC 5.3.3.5). Catalysed by cholestenol Delta-isomerase: EBP (103250481).
15) Lathosterol <=> 7-Dehydrocholesterol. Lathosterol + 2 Ferrocytochrome b5 + Oxygen + 2 H+ <=> 7-Dehydrocholesterol + 2 Ferricytochrome b5 + 2 H2O (R07215, EC 1.14.19.20). Catalysed by Delta7-sterol 5-desaturase: 103258745, SC5D (103274563).
16) 7-Dehydrocholesterol <=> Cholesterol. Cholesterol + NAD+ <=> 7-Dehydrocholesterol + NADH + H+ (R01451, EC 1.3.1.21). Catalysed by 7-dehydrocholesterol reductase: DHCR7 (103276625). Alternatively: Cholesterol + NADP+ <=> 7-Dehydrocholesterol + NADPH + H+ (R01456, EC 1.3.1.21). Catalysed by 7-dehydrocholesterol reductase: DHCR7.

Reaction sequence 5
1) Dolichyl phosphate <=> N-Acetyl-D-glucosaminyldiphosphodolichol. UDP-N-acetyl-alpha-D-glucosamine + Dolichyl phosphate <=> UMP + N-Acetyl-D-glucosaminyldiphosphodolichol (R05969, EC 2.7.8.15). Catalysed by UDP-N-acetylglucosamine--dolichyl-phosphate N-acetylglucosaminephosphotransferase: DPAGT1 (103270717).
2) N-Acetyl-D-glucosaminyldiphosphodolichol <=> N,N'-Chitobiosyldiphosphodolichol. UDP-N-acetyl-D-glucosamine + N-Acetyl-D-glucosaminyldiphosphodolichol <=> UDP + N,N'-Chitobiosyldiphosphodolichol (R05970, EC 2.4.1.141). Catalysed by beta-1,4-N-acetylglucosaminyltransferase: 103271038, 103271039; beta-1,4-N-acetylglucosaminyltransferase: ALG14 (103260310).
3) N,N'-Chitobiosyldiphosphodolichol <=> (GlcNAc)2 (Man)1 (PP-Dol)1. GDP-D-mannose + N,N'-Chitobiosyldiphosphodolichol <=> GDP + G00003 (R05972, EC 2.4.1.142). Catalysed by beta-1,4-mannosyltransferase: ALG1 (103255713).
4) (GlcNAc)2 (Man)1 (PP-Dol)1 <=> (GlcNAc)2 (Man)2 (PP-Dol)1. GDP-D-mannose + G00003 <=> GDP + G00004 (R05973, EC 2.4.1.132). Catalysed by alpha-1,3/alpha-1,6-mannosyltransferase: ALG2 (103253383).
5) (GlcNAc)2 (Man)2 (PP-Dol)1 <=> (GlcNAc)2 (Man)3 (PP-Dol)1. GDP-D-mannose + G00004 <=> GDP + G00005 (R06238, EC 2.4.1.257). Catalysed by alpha-1,3/alpha-1,6-mannosyltransferase: ALG2.
6) (GlcNAc)2 (Man)3 (PP-Dol)1 <=> (GlcNAc)2 (Man)4 (PP-Dol)1. G00005 + GDP-D-mannose <=> G10526 + GDP (R06127, EC 2.4.1.131). Catalysed by alpha-1,2-mannosyltransferase: ALG11 (103274874).

Name of this pathway: Metabolic pathways - Carlito syrichta (Philippine tarsier)
KEGG pathway csyr01100
Class: Pathway map
